Glycerophospholipid metabolism in Staphylococcus aureus M0494 (part 1 of 2)
Subsystem of AGORA2 Staphylococcus aureus M0494, a genome-scale metabolic model of Staphylococcus aureus M0494, version 2.01. It holds 160 reactions and 21 genes.

1. 14-methyl-hexa-decanoyl-ACP[acyl-carrier-protein] transferase (AIHPDCOATA), EC 2.3.1.180
   14-methyl-hexa-decanoyl-ACP + CoA <-> acyl carrier protein + fa12coa,Anteiso-C17:0 CoA Anteisoheptadecanoyl-CoA  (cytosol)
   Genes: U1C_RS07025

2. 2-methylbutanoyl-CoA[acyl-carrier-protein] transferase (2MBCOATA), EC 2.3.1.180
   2-methylbutanoyl-CoA(4-) + acyl carrier protein <-> 2-methylbutanoyl-ACP,2-methylbutyryl-ACP + CoA  (cytosol)
   Genes: U1C_RS07025

3. 12-methyl-tetra-decanoyl-ACP[acyl-carrier-protein] transferase (AIPDCOATA), EC 2.3.1.180
   12-methyl-tetra-decanoyl-ACP + CoA <-> acyl carrier protein + fa4coa,Anteiso-C15:0 CoA Anteisopentadecanoyl-CoA  (cytosol)
   Genes: U1C_RS07025

4. 2-methylpropionyl-CoA[acyl-carrier-protein] transferase (IBCOATA), EC 2.3.1.180
   acyl carrier protein + isobutyryl-CoA(4-) <-> 2-methylpropionyl-ACP,isobutyryl-ACP + CoA  (cytosol)
   Genes: U1C_RS07025

5. 14-methyl-pentadecanoyl-ACP[acyl-carrier-protein] transferase (IHDCOATA), EC 2.3.1.180
   14-methyl-pentadecanoyl-ACP + CoA <-> acyl carrier protein + fa6coa,Iso-C16:0 CoA Isohexadecanoyl-CoA  (cytosol)
   Genes: U1C_RS07025

6. 15-methyl-hexa-decanoyl-ACP[acyl-carrier-protein] transferase (IHPDCOATA), EC 2.3.1.180
   15-methyl-hexa-decanoyl-ACP + CoA <-> acyl carrier protein + fa11coa, Iso-C17:0 CoA Isoheptadecanoyl-CoA  (cytosol)
   Genes: U1C_RS07025

7. 13-methyl-tetra-decanoyl-ACP[acyl-carrier-protein] transferase (IPDCOATA), EC 2.3.1.180
   13-methyl-tetra-decanoyl-ACP + CoA <-> acyl carrier protein + fa3coa,Iso-C15:0 CoA Isopentadecanoyl-CoA  (cytosol)
   Genes: U1C_RS07025

8. 12-methyl-tridecanoyl-ACP[acyl-carrier-protein] transferase (ITDCOATA), EC 2.3.1.180
   12-methyl-tridecanoyl-ACP + CoA <-> acyl carrier protein + fa1coa,Iso-C14:0 CoA Isotetradecanoyl-CoA  (cytosol)
   Genes: U1C_RS07025

9. 3-methylbutanoyl-CoA[acyl-carrier-protein] transferase (IVCOATA), EC 2.3.1.180
   acyl carrier protein + Isovaleryl-CoA <-> 3-methylbutanoyl-ACP,isovaleryl-ACP + CoA  (cytosol)
   Genes: U1C_RS07025

10. hexadecanoyl-ACP[acyl-carrier-protein] transferase (PMTCOATA), EC 2.3.1.180
   CoA + Palmitoyl-ACP (n-C16:0ACP) <-> acyl carrier protein + Palmitoyl-CoA (n-C16:0CoA)  (cytosol)
   Genes: U1C_RS07025

11. stearyl-ACP[acyl-carrier-protein] transferase (STCOATA), EC 2.3.1.180
   CoA + Octadecanoyl-ACP (n-C18:0ACP) <-> acyl carrier protein + Stearoyl-CoA (n-C18:0CoA)  (cytosol)
   Genes: U1C_RS07025

12. tetradecanoyl-ACP[acyl-carrier-protein] transferase (TDCOATA), EC 2.3.1.180
   CoA + Myristoyl-ACP (n-C14:0ACP) <-> acyl carrier protein + Tetradecanoyl-CoA (n-C14:0CoA)  (cytosol)
   Genes: U1C_RS07025

13. myristoyl-1-acylglycerol-3-phosphate O-acyltransferase (ACOAAGPAT140), EC 2.3.1.51
   1-tetradecanoyl-sn-glycerol 3-phosphate + Tetradecanoyl-CoA (n-C14:0CoA) -> CoA + 1,2-ditetradecanoyl-sn-glycerol 3-phosphate  (cytosol)
   Genes: U1C_RS09750

14. CDP-diacylglycerol synthetase (n-C14:0) (DASYN140), EC 2.7.7.41
   CTP + H+ + 1,2-ditetradecanoyl-sn-glycerol 3-phosphate -> CDP-1,2-ditetradecanoylglycerol + Diphosphate  (cytosol)
   Genes: U1C_RS07180

15. Phosphatidylglycerol synthase (n-C14:0) (PGSA140), EC 2.7.8.5
   CDP-1,2-ditetradecanoylglycerol + Glycerol 3-phosphate -> CMP + H+ + Phosphatidylglycerophosphate (ditetradecanoyl, n-C14:0)  (cytosol)
   Genes: U1C_RS07290

16. stearoyl-1-acylglycerol-3-phosphate O-acyltransferase (ACOAAGPAT180), EC 2.3.1.51
   1-octadecanoyl-sn-glycerol 3-phosphate + Stearoyl-CoA (n-C18:0CoA) -> CoA + 1,2-dioctadecanoyl-sn-glycerol 3-phosphate  (cytosol)
   Genes: U1C_RS09750

17. CDP-diacylglycerol synthetase (n-C18:0) (DASYN180), EC 2.7.7.41
   CTP + H+ + 1,2-dioctadecanoyl-sn-glycerol 3-phosphate -> CDP-1,2-dioctadecanoylglycerol + Diphosphate  (cytosol)
   Genes: U1C_RS07180

18. Phosphatidylglycerol synthase (n-C18:0) (PGSA180), EC 2.7.8.5
   CDP-1,2-dioctadecanoylglycerol + Glycerol 3-phosphate -> CMP + H+ + Phosphatidylglycerophosphate (dioctadecanoyl, n-C18:0)  (cytosol)
   Genes: U1C_RS07290

19. phosphatidylglycerol phosphate phosphatase (n-C18:0) (PGPP180), EC 3.1.3.27
   H2O + Phosphatidylglycerophosphate (dioctadecanoyl, n-C18:0) -> Phosphatidylglycerol (dioctadecanoyl, n-C18:0) + phosphate  (cytosol)

20. stearoyl-cardiolipin synthase (CLPNS180), EC 2.7.8.-
   2 Phosphatidylglycerol (dioctadecanoyl, n-C18:0) <-> cardiolipin (tetraoctadecanoyl, n-C18:0) + Glycerol  (cytosol)
   Genes: U1C_RS11620 or U1C_RS07470

21. myristoyl-cardiolipin synthase (CLPNS140), EC 2.7.8.-
   2 Phosphatidylglycerol (ditetradecanoyl, n-C14:0) <-> cardiolipin (tetratetradecanoyl, n-C14:0) + Glycerol  (cytosol)
   Genes: U1C_RS07470 or U1C_RS11620

22. palmitoyl-cardiolipin synthase (CLPNS160), EC 2.7.8.-
   2 Phosphatidylglycerol (dihexadecanoyl, n-C16:0) <-> cardiolipin (tetrahexadecanoyl, n-C16:0) + Glycerol  (cytosol)
   Genes: U1C_RS07470 or U1C_RS11620

23. anteisopentadecanoyl-cardiolipin synthase (CLPNSAI15), EC 2.7.8.-
   2 Phosphatidylglycerol (12-methyl-tetradecanoyl, anteiso-C15) <-> cardiolipin (12-methyl-tetradecanoyl, anteiso-C15) + Glycerol  (cytosol)
   Genes: U1C_RS11620 or U1C_RS07470

24. anteisoheptadecanoyl-cardiolipin synthase (CLPNSAI17), EC 2.7.8.-
   2 Phosphatidylglycerol (14-methyl-hexadecanoyl, anteiso-C17) <-> cardiolipin (14-methyl-hexadecanoyl, anteiso-C17) + Glycerol  (cytosol)
   Genes: U1C_RS11620 or U1C_RS07470

25. isotetradecanoyl-cardiolipin synthase (CLPNSI14), EC 2.7.8.-
   2 Phosphatidylglycerol (12-methyltridecanoyl, iso-C14) <-> cardiolipin (12-methyl-tridecanoyl, iso-C14) + Glycerol  (cytosol)
   Genes: U1C_RS11620 or U1C_RS07470

26. isopentadecanoyl-cardiolipin synthase (CLPNSI15), EC 2.7.8.-
   2 Phosphatidylglycerol (13-methyltetradecanoyl, iso-C15) <-> cardiolipin (13-methyl-tetradecanoyl, iso-C15) + Glycerol  (cytosol)
   Genes: U1C_RS11620 or U1C_RS07470

27. isohexadecanoyl-cardiolipin synthase (CLPNSI16), EC 2.7.8.-
   2 Phosphatidylglycerol (14-methylpentadecanoyl, iso-C16) <-> cardiolipin (14-methyl-pentadecanoyl, iso-C16) + Glycerol  (cytosol)
   Genes: U1C_RS07470 or U1C_RS11620

28. isoheptadecanoyl-cardiolipin synthase (CLPNSI17), EC 2.7.8.-
   2 Phosphatidylglycerol (15-methyl-hexadecanoyl, iso-C17) <-> cardiolipin (15-methyl-hexadecanoyl, iso-C17) + Glycerol  (cytosol)
   Genes: U1C_RS11620 or U1C_RS07470

29. Glycerol Kinase (GLYK), EC 2.7.1.30
   ATP + Glycerol -> ADP + Glycerol 3-phosphate + H+  (cytosol)
   Genes: U1C_RS07370

30. glycerol-3-phosphate acyltransferase (C12:0) (G3PAT120), EC 2.3.1.15
   Dodecanoyl-ACP (n-C12:0ACP) + Glycerol 3-phosphate -> 1-acyl-sn-glycerol 3-phosphate(2-) + acyl carrier protein  (cytosol)
   Genes: U1C_RS07640 and U1C_RS07020

31. 1-tetradecanoyl-sn-glycerol 3-phosphate O-acyltransferase (n-C12:0) (AGPAT120), EC 2.3.1.51
   1-acyl-sn-glycerol 3-phosphate(2-) + Dodecanoyl-ACP (n-C12:0ACP) -> acyl carrier protein + 1,2-didodecanoyl-sn-glycerol 3-phosphate  (cytosol)
   Genes: U1C_RS09750

32. CDP-diacylglycerol synthetase (n-C12:0) (DASYN120), EC 2.7.7.41
   CTP + H+ + 1,2-didodecanoyl-sn-glycerol 3-phosphate -> CDP-1,2-didodecanoylglycerol + Diphosphate  (cytosol)
   Genes: U1C_RS07180

33. Phosphatidylglycerol synthase (n-C12:0) (PGSA120), EC 2.7.8.5
   CDP-1,2-didodecanoylglycerol + Glycerol 3-phosphate -> CMP + H+ + Phosphatidylglycerophosphate (didodecanoyl, n-C12:0)  (cytosol)
   Genes: U1C_RS07290

34. Lysophospholipase L1 (2-acylglycerophosphotidate, n-C12:0) (LPLIPAL1A120), EC 3.1.1.5
   1-acyl-sn-glycerol 3-phosphate(2-) + H2O -> laurate + Glycerol 3-phosphate + H+  (cytosol)
   Genes: U1C_RS09930 or U1C_RS07380

35. glycerol-3-phosphate acyltransferase (C14:0) (G3PAT140), EC 2.3.1.15
   Glycerol 3-phosphate + Myristoyl-ACP (n-C14:0ACP) -> 1-tetradecanoyl-sn-glycerol 3-phosphate + acyl carrier protein  (cytosol)
   Genes: U1C_RS07020 and U1C_RS07640

36. 1-tetradecanoyl-sn-glycerol 3-phosphate O-acyltransferase (n-C14:0) (AGPAT140), EC 2.3.1.51
   1-tetradecanoyl-sn-glycerol 3-phosphate + Myristoyl-ACP (n-C14:0ACP) -> acyl carrier protein + 1,2-ditetradecanoyl-sn-glycerol 3-phosphate  (cytosol)
   Genes: U1C_RS09750

37. Lysophospholipase L1 (2-acylglycerophosphotidate, n-C14:0) (LPLIPAL1A140), EC 3.1.1.5
   1-tetradecanoyl-sn-glycerol 3-phosphate + H2O -> Glycerol 3-phosphate + H+ + tetradecanoate (n-C14:0)  (cytosol)
   Genes: U1C_RS07380 or U1C_RS09930

38. glycerol-3-phosphate acyltransferase (C14:1) (G3PAT141), EC 2.3.1.15
   Glycerol 3-phosphate + cis-tetradec-7-enoyl-[acyl-carrier protein] (n-C14:1) -> 1-tetradec-7-enoyl-sn-glycerol 3-phosphate + acyl carrier protein  (cytosol)
   Genes: U1C_RS07640 and U1C_RS07020

39. 1-tetradec-7-enoyl-sn-glycerol 3-phosphate O-acyltransferase (n-C14:1) (AGPAT141), EC 2.3.1.51
   1-tetradec-7-enoyl-sn-glycerol 3-phosphate + cis-tetradec-7-enoyl-[acyl-carrier protein] (n-C14:1) -> acyl carrier protein + 1,2-ditetradec-7-enoyl-sn-glycerol 3-phosphate  (cytosol)
   Genes: U1C_RS09750

40. CDP-diacylglycerol synthetase (n-C14:1) (DASYN141), EC 2.7.7.41
   CTP + H+ + 1,2-ditetradec-7-enoyl-sn-glycerol 3-phosphate -> CDP-1,2-ditetradec-7-enoylglycerol + Diphosphate  (cytosol)
   Genes: U1C_RS07180

41. Phosphatidylglycerol synthase (n-C14:1) (PGSA141), EC 2.7.8.5
   CDP-1,2-ditetradec-7-enoylglycerol + Glycerol 3-phosphate -> CMP + H+ + Phosphatidylglycerophosphate (ditetradec-7-enoyl, n-C14:1)  (cytosol)
   Genes: U1C_RS07290

42. Lysophospholipase L1 (2-acylglycerophosphotidate, n-C14:1) (LPLIPAL1A141), EC 3.1.1.5
   1-tetradec-7-enoyl-sn-glycerol 3-phosphate + H2O -> Glycerol 3-phosphate + H+ + tetradecenoate (n-C14:1)  (cytosol)
   Genes: U1C_RS07380 or U1C_RS09930

43. glycerol-3-phosphate acyltransferase (C16:0) (G3PAT160), EC 2.3.1.15
   Glycerol 3-phosphate + Palmitoyl-ACP (n-C16:0ACP) -> 1-hexadecanoyl-sn-glycerol 3-phosphate + acyl carrier protein  (cytosol)
   Genes: U1C_RS07020 and U1C_RS07640

44. palmitoyl-1-acylglycerol-3-phosphate O-acyltransferase (ACOAAGPAT160), EC 2.3.1.51
   1-hexadecanoyl-sn-glycerol 3-phosphate + Palmitoyl-CoA (n-C16:0CoA) -> CoA + 1,2-dihexadecanoyl-sn-glycerol 3-phosphate  (cytosol)
   Genes: U1C_RS09750

45. CDP-diacylglycerol synthetase (n-C16:0) (DASYN160), EC 2.7.7.41
   CTP + H+ + 1,2-dihexadecanoyl-sn-glycerol 3-phosphate -> CDP-1,2-dihexadecanoylglycerol + Diphosphate  (cytosol)
   Genes: U1C_RS07180

46. Phosphatidylglycerol synthase (n-C16:0) (PGSA160), EC 2.7.8.5
   CDP-1,2-dihexadecanoylglycerol + Glycerol 3-phosphate -> CMP + H+ + Phosphatidylglycerophosphate (dihexadecanoyl, n-C16:0)  (cytosol)
   Genes: U1C_RS07290

47. 1-hexadecanoyl-sn-glycerol 3-phosphate O-acyltransferase (n-C16:0) (AGPAT160), EC 2.3.1.51
   1-hexadecanoyl-sn-glycerol 3-phosphate + Palmitoyl-ACP (n-C16:0ACP) -> acyl carrier protein + 1,2-dihexadecanoyl-sn-glycerol 3-phosphate  (cytosol)
   Genes: U1C_RS09750

48. Lysophospholipase L1 (2-acylglycerophosphotidate, n-C16:0) (LPLIPAL1A160), EC 3.1.1.5
   1-hexadecanoyl-sn-glycerol 3-phosphate + H2O -> Glycerol 3-phosphate + H+ + Hexadecanoate (n-C16:0)  (cytosol)
   Genes: U1C_RS07380 or U1C_RS09930

49. glycerol-3-phosphate acyltransferase (C16:1) (G3PAT161), EC 2.3.1.15
   Glycerol 3-phosphate + cis-hexadec-9-enoyl-[acyl-carrier protein] (n-C16:1) -> 1-hexadec-9-enoyl-sn-glycerol 3-phosphate + acyl carrier protein  (cytosol)
   Genes: U1C_RS07640 and U1C_RS07020

50. 1-hexadec-7-enoyl-sn-glycerol 3-phosphate O-acyltransferase (n-C16:1) (AGPAT161), EC 2.3.1.51
   1-hexadec-9-enoyl-sn-glycerol 3-phosphate + cis-hexadec-9-enoyl-[acyl-carrier protein] (n-C16:1) -> acyl carrier protein + 1,2-dihexadec-9-enoyl-sn-glycerol 3-phosphate  (cytosol)
   Genes: U1C_RS09750

51. CDP-diacylglycerol synthetase (n-C16:1) (DASYN161), EC 2.7.7.41
   CTP + H+ + 1,2-dihexadec-9-enoyl-sn-glycerol 3-phosphate -> CDP-1,2-dihexadec-9-enoylglycerol + Diphosphate  (cytosol)
   Genes: U1C_RS07180

52. Phosphatidylglycerol synthase (n-C16:1) (PGSA161), EC 2.7.8.5
   CDP-1,2-dihexadec-9-enoylglycerol + Glycerol 3-phosphate -> CMP + H+ + Phosphatidylglycerophosphate (dihexadec-9-enoyl, n-C16:1)  (cytosol)
   Genes: U1C_RS07290

53. Lysophospholipase L1 (2-acylglycerophosphotidate, n-C16:1) (LPLIPAL1A161), EC 3.1.1.5
   1-hexadec-9-enoyl-sn-glycerol 3-phosphate + H2O -> Glycerol 3-phosphate + H+ + Hexadecenoate (n-C16:1)  (cytosol)
   Genes: U1C_RS07380 or U1C_RS09930

54. glycerol-3-phosphate acyltransferase (C18:0) (G3PAT180), EC 2.3.1.15
   Glycerol 3-phosphate + Octadecanoyl-ACP (n-C18:0ACP) -> 1-octadecanoyl-sn-glycerol 3-phosphate + acyl carrier protein  (cytosol)
   Genes: U1C_RS07020 and U1C_RS07640

55. 1-octadecanoyl-sn-glycerol 3-phosphate O-acyltransferase (n-C18:0) (AGPAT180), EC 2.3.1.51
   1-octadecanoyl-sn-glycerol 3-phosphate + Octadecanoyl-ACP (n-C18:0ACP) -> acyl carrier protein + 1,2-dioctadecanoyl-sn-glycerol 3-phosphate  (cytosol)
   Genes: U1C_RS09750

56. Phosphatidate phosphatase (n-C18:0) (PAPA180), EC 3.1.3.4
   H2O + 1,2-dioctadecanoyl-sn-glycerol 3-phosphate -> 1,2-Diacyl-sn-glycerol (dioctadecanoyl, n-C18:0) + phosphate  (cytosol)

57. diacylglycerol kinase (n-C18:0) (DAGK180), EC 2.7.1.107
   1,2-Diacyl-sn-glycerol (dioctadecanoyl, n-C18:0) + ATP -> ADP + H+ + 1,2-dioctadecanoyl-sn-glycerol 3-phosphate  (cytosol)
   Genes: U1C_RS09025

58. Lysophospholipase L1 (2-acylglycerophosphotidate, n-C18:0) (LPLIPAL1A180), EC 3.1.1.5
   1-octadecanoyl-sn-glycerol 3-phosphate + H2O -> Glycerol 3-phosphate + H+ + octadecanoate (n-C18:0)  (cytosol)
   Genes: U1C_RS07380 or U1C_RS09930

59. glycerol-3-phosphate acyltransferase (C18:1) (G3PAT181), EC 2.3.1.15
   Glycerol 3-phosphate + cis-octadec-11-enoyl-[acyl-carrier protein] (n-C18:1) -> 1-octadec-11-enoyl-sn-glycerol 3-phosphate + acyl carrier protein  (cytosol)
   Genes: U1C_RS07020 and U1C_RS07640

60. 1-octadec-7-enoyl-sn-glycerol 3-phosphate O-acyltransferase (n-C18:1) (AGPAT181), EC 2.3.1.51
   1-octadec-11-enoyl-sn-glycerol 3-phosphate + cis-octadec-11-enoyl-[acyl-carrier protein] (n-C18:1) -> acyl carrier protein + 1,2-dioctadec-11-enoyl-sn-glycerol 3-phosphate  (cytosol)
   Genes: U1C_RS09750

61. CDP-diacylglycerol synthetase (n-C18:1) (DASYN181), EC 2.7.7.41
   CTP + H+ + 1,2-dioctadec-11-enoyl-sn-glycerol 3-phosphate -> CDP-1,2-dioctadec-11-enoylglycerol + Diphosphate  (cytosol)
   Genes: U1C_RS07180

62. Phosphatidylglycerol synthase (n-C18:1) (PGSA181), EC 2.7.8.5
   CDP-1,2-dioctadec-11-enoylglycerol + Glycerol 3-phosphate -> CMP + H+ + Phosphatidylglycerophosphate (dioctadec-11-enoyl, n-C18:1)  (cytosol)
   Genes: U1C_RS07290

63. Lysophospholipase L1 (2-acylglycerophosphotidate, n-C18:1) (LPLIPAL1A181), EC 3.1.1.5
   1-octadec-11-enoyl-sn-glycerol 3-phosphate + H2O -> Glycerol 3-phosphate + H+ + octadecenoate (n-C18:1)  (cytosol)
   Genes: U1C_RS07380 or U1C_RS09930

64. anteisopentadecanoyl-glycerol-3-phosphate O-acyltransferase (G3PATAI15), EC 2.3.1.15
   fa4coa,Anteiso-C15:0 CoA Anteisopentadecanoyl-CoA + Glycerol 3-phosphate + H+ -> 1-anteisopentadecanoyl-sn-glycerol 3-phosphate (12-methyl-tetradecanoyl, anteiso-C15) + CoA  (cytosol)
   Genes: U1C_RS07640 and U1C_RS07020

65. anteisopentadecanoyl-1-acylglycerol-3-phosphate O-acyltransferase (ACOAAGPATAI15), EC 2.3.1.51
   1-anteisopentadecanoyl-sn-glycerol 3-phosphate (12-methyl-tetradecanoyl, anteiso-C15) + fa4coa,Anteiso-C15:0 CoA Anteisopentadecanoyl-CoA -> CoA + H+ + 1,2-dianteisopentadecanoyl-sn-glycerol 3-phosphate (12-methyl-tetradecanoyl, anteiso-C15)  (cytosol)
   Genes: U1C_RS09750

66. anteisopentadecanoyl-phosphatidate cytidylyltransferase (DASYNAI15), EC 2.7.7.41
   CTP + H+ + 1,2-dianteisopentadecanoyl-sn-glycerol 3-phosphate (12-methyl-tetradecanoyl, anteiso-C15) -> CDP-1,2-dianteisopentadecanoylglycerol (12-methyl-tetradecanoyl, anteiso-C15) + Diphosphate  (cytosol)
   Genes: U1C_RS07180

67. anteisopentadecanoyl-CDPdiacylglycerolsn-glycerol-3-phosphate 3-phosphatidyltransferase (PGSAAI15), EC 2.7.8.5
   CDP-1,2-dianteisopentadecanoylglycerol (12-methyl-tetradecanoyl, anteiso-C15) + Glycerol 3-phosphate -> CMP + H+ + Phosphatidylglycerophosphate (12-methyl-tetradecanoyl, anteiso-C15)  (cytosol)
   Genes: U1C_RS07290

68. anteisoheptadecanoyl-glycerol-3-phosphate O-acyltransferase (G3PATAI17), EC 2.3.1.15
   fa12coa,Anteiso-C17:0 CoA Anteisoheptadecanoyl-CoA + Glycerol 3-phosphate -> 1-anteisoheptadecanoyl-sn-glycerol 3-phosphate (14-methyl-hexadecanoyl, anteiso-C17) + CoA  (cytosol)
   Genes: U1C_RS07640 and U1C_RS07020

69. anteisoheptadecanoyl-1-acylglycerol-3-phosphate O-acyltransferase (ACOAAGPATAI17), EC 2.3.1.51
   1-anteisoheptadecanoyl-sn-glycerol 3-phosphate (14-methyl-hexadecanoyl, anteiso-C17) + fa12coa,Anteiso-C17:0 CoA Anteisoheptadecanoyl-CoA -> CoA + 1,2-dianteisoheptadecanoyl-sn-glycerol 3-phosphate (14-methyl-hexadecanoyl, anteiso-C17)  (cytosol)
   Genes: U1C_RS09750

70. anteisoheptadecanoyl-phosphatidate cytidylyltransferase (DASYNAI17), EC 2.7.7.41
   CTP + H+ + 1,2-dianteisoheptadecanoyl-sn-glycerol 3-phosphate (14-methyl-hexadecanoyl, anteiso-C17) -> CDP-1,2-dianteisoheptadecanoylglycerol (14-methyl-hexadecanoyl, anteiso-C17) + Diphosphate  (cytosol)
   Genes: U1C_RS07180

71. anteisoheptadecanoyl-CDPdiacylglycerolsn-glycerol-3-phosphate 3-phosphatidyltransferase (PGSAAI17), EC 2.7.8.5
   CDP-1,2-dianteisoheptadecanoylglycerol (14-methyl-hexadecanoyl, anteiso-C17) + Glycerol 3-phosphate -> CMP + H+ + Phosphatidylglycerophosphate (14-methyl-hexadecanoyl, anteiso-C17)  (cytosol)
   Genes: U1C_RS07290

72. anteisoheptadecanoyl-Phosphatidylglycerophosphate phosphohydrolase (PGPPAI17), EC 3.1.3.27
   H2O + Phosphatidylglycerophosphate (14-methyl-hexadecanoyl, anteiso-C17) -> Phosphatidylglycerol (14-methyl-hexadecanoyl, anteiso-C17) + phosphate  (cytosol)

73. anteisoheptadecanoyl-CDPdiacylglycerol-serine O-phosphatidyltransferase (PSSAAI17), EC 2.7.8.8
   CDP-1,2-dianteisoheptadecanoylglycerol (14-methyl-hexadecanoyl, anteiso-C17) + L-serine -> CMP + H+ + Phosphatidylserine (14-methyl-hexadecanoyl, anteiso-C17)  (cytosol)

74. anteisoheptadecanoyl-phosphatidylserine decarboxylase (PSDAI17), EC 4.1.1.65
   H+ + Phosphatidylserine (14-methyl-hexadecanoyl, anteiso-C17) -> CO2 + Phosphatidylethanolamine (14-methyl-hexadecanoyl, anteiso-C17)  (cytosol)

75. anteisoheptadecanoyl-phosphatidic acid phosphatase (PAAI17P), EC 3.1.3.4
   H2O + 1,2-dianteisoheptadecanoyl-sn-glycerol 3-phosphate (14-methyl-hexadecanoyl, anteiso-C17) -> 1,2-Dianteisoheptadecanoyl-sn-glycerol + phosphate  (cytosol)

76. anteisoheptadecanoyl-UDP-glucosyltransferase (monoglucosyl) (AIHDUDPMG)
   1,2-Dianteisoheptadecanoyl-sn-glycerol + UDPglucose <-> H+ + Monoglucosyl-1,2 dianteisoheptadecanoylglycerol + UDP  (cytosol)
   Genes: U1C_RS05970

77. anteisoheptadecanoyl-UDP-glucosyltransferase (diglucosyl) (AIHDUPDG)
   Monoglucosyl-1,2 dianteisoheptadecanoylglycerol + UDPglucose <-> Diglucosyl-1,2 dianteisoheptadecanoylglycerol + H+ + UDP  (cytosol)
   Genes: U1C_RS05970

78. anteisoheptadecanoyl-Diacylglycerol kinase (IAHDGK), EC 2.7.1.107
   1,2-Dianteisoheptadecanoyl-sn-glycerol + ATP -> ADP + H+ + 1,2-dianteisoheptadecanoyl-sn-glycerol 3-phosphate (14-methyl-hexadecanoyl, anteiso-C17)  (cytosol)
   Genes: U1C_RS09025

79. isotetradecanoyl-glycerol-3-phosphate O-acyltransferase (G3PATI14), EC 2.3.1.15
   Glycerol 3-phosphate + H+ + fa1coa,Iso-C14:0 CoA Isotetradecanoyl-CoA -> 1-isotetradecanoyl-sn-glycerol 3-phosphate (12-methyl-tridecanoyl, iso-C14) + CoA  (cytosol)
   Genes: U1C_RS07640 and U1C_RS07020

80. isotetradecanoyl-1-acylglycerol-3-phosphate O-acyltransferase (ACOAAGPATI14), EC 2.3.1.51
   1-isotetradecanoyl-sn-glycerol 3-phosphate (12-methyl-tridecanoyl, iso-C14) + fa1coa,Iso-C14:0 CoA Isotetradecanoyl-CoA -> CoA + H+ + 1,2-diisotetradecanoyl-sn-glycerol 3-phosphate (12-methyl-tridecanoyl, iso-C14)  (cytosol)
   Genes: U1C_RS09750

81. isotetradecanoyl-phosphatidate cytidylyltransferase (DASYNI14), EC 2.7.7.41
   CTP + H+ + 1,2-diisotetradecanoyl-sn-glycerol 3-phosphate (12-methyl-tridecanoyl, iso-C14) -> CDP-1,2-diisotetradecanoylglycerol (12-methyl-tridecanoyl, iso-C14) + Diphosphate  (cytosol)
   Genes: U1C_RS07180